# Phenylalanine, tyrosine and tryptophan biosynthesis - Methanothermobacter sp. MT-2
KEGG pathway metz00400
Organism: Methanothermobacter sp. MT-2 (Prokaryotes > Archaea > Methanobacteriota > Methanothermobacter)
Genes are placed on KEGG's reference pathway by orthology. The organism may not use every step.
Class: Metabolism > Amino acid metabolism

## Tryptophan biosynthesis, chorismate => tryptophan (module M00023, complete in this genome)
Step 1: Chorismate => Anthranilate. Chorismate + Ammonia <=> Anthranilate + Pyruvate + H2O (R00985, EC 4.1.3.27). Catalysed by anthranilate synthase component I: METMT2_1487; anthranilate synthase component II: METMT2_1488. Alternatively: Chorismate + L-Glutamine <=> Anthranilate + Pyruvate + L-Glutamate (R00986, EC 4.1.3.27). Catalysed by anthranilate synthase component I: METMT2_1487; anthranilate synthase component II: METMT2_1488.
Step 2: Anthranilate <=> N-(5-Phospho-D-ribosyl)anthranilate. N-(5-Phospho-D-ribosyl)anthranilate + Diphosphate <=> Anthranilate + 5-Phospho-alpha-D-ribose 1-diphosphate (R01073, EC 2.4.2.18). Catalysed by anthranilate phosphoribosyltransferase: METMT2_1493.
Step 3: N-(5-Phospho-D-ribosyl)anthranilate <=> 1-(2-Carboxyphenylamino)-1-deoxy-D-ribulose 5-phosphate (R03509, EC 5.3.1.24). Catalysed by phosphoribosylanthranilate isomerase: METMT2_1490.
Step 4: 1-(2-Carboxyphenylamino)-1-deoxy-D-ribulose 5-phosphate <=> Indoleglycerol phosphate. 1-(2-Carboxyphenylamino)-1-deoxy-D-ribulose 5-phosphate <=> Indoleglycerol phosphate + CO2 + H2O (R03508, EC 4.1.1.48). Catalysed by indole-3-glycerol phosphate synthase: METMT2_1489.
Step 5: Indoleglycerol phosphate <=> L-Tryptophan. L-Serine + Indoleglycerol phosphate <=> L-Tryptophan + D-Glyceraldehyde 3-phosphate + H2O (R02722, EC 4.2.1.20). Catalysed by tryptophan synthase alpha chain: METMT2_1492; tryptophan synthase beta chain: METMT2_1491; tryptophan synthase beta chain: METMT2_1367.

## Shikimate pathway, phosphoenolpyruvate + erythrose-4P => chorismate (module M00022, partly present)
Step 1: Phosphoenolpyruvate + D-Erythrose 4-phosphate => 2-Dehydro-3-deoxy-D-arabino-heptonate 7-phosphate. Reaction R01826. No gene is listed for this step.
Step 2: 2-Dehydro-3-deoxy-D-arabino-heptonate 7-phosphate => 3-Dehydroquinate. Reaction R03083. No gene is listed for this step.
Step 3: 3-Dehydroquinate <=> 3-Dehydroshikimate. 3-Dehydroquinate <=> 3-Dehydroshikimate + H2O (R03084, EC 4.2.1.10). Catalysed by 3-dehydroquinate dehydratase I: METMT2_0842.
Step 4: 3-Dehydroshikimate <=> Shikimate. Shikimate + NADP+ <=> 3-Dehydroshikimate + NADPH + H+ (R02413, EC 1.1.1.25). Catalysed by shikimate dehydrogenase: METMT2_0688.
Step 5: Shikimate => Shikimate 3-phosphate. ATP + Shikimate <=> ADP + Shikimate 3-phosphate (R02412, EC 2.7.1.71). Catalysed by shikimate kinase: METMT2_0871.
Step 6: Shikimate 3-phosphate <=> 5-O-(1-Carboxyvinyl)-3-phosphoshikimate. Phosphoenolpyruvate + Shikimate 3-phosphate <=> Orthophosphate + 5-O-(1-Carboxyvinyl)-3-phosphoshikimate (R03460, EC 2.5.1.19). Catalysed by 3-phosphoshikimate 1-carboxyvinyltransferase: METMT2_0495.
Step 7: 5-O-(1-Carboxyvinyl)-3-phosphoshikimate => Chorismate. 5-O-(1-Carboxyvinyl)-3-phosphoshikimate <=> Chorismate + Orthophosphate (R01714, EC 4.2.3.5). Catalysed by chorismate synthase: METMT2_0594.

## Phenylalanine biosynthesis, chorismate => phenylpyruvate => phenylalanine (module M00024, partly present)
Step 1: Chorismate <=> Prephenate (R01715, EC 5.4.99.5). Catalysed by chorismate mutase: METMT2_0870.
Step 2: Prephenate => Phenylpyruvate. Prephenate <=> Phenylpyruvate + H2O + CO2 (R01373, EC 4.2.1.51). Catalysed by prephenate dehydratase: METMT2_1224.
Step 3: Phenylpyruvate <=> L-Phenylalanine. L-Phenylalanine + 2-Oxoglutarate <=> Phenylpyruvate + L-Glutamate (R00694, EC 2.6.1.1, 2.6.1.9). Catalysed by aspartate aminotransferase: METMT2_0222, METMT2_1523; histidinol-phosphate aminotransferase: METMT2_0132.

## Tyrosine biosynthesis, chorismate => HPP => tyrosine (module M00025, partly present)
Step 1: Chorismate <=> Prephenate. Reaction R01715 (METMT2_0870), as in step 1 of module M00024.
Step 2: Prephenate <=> 3-(4-Hydroxyphenyl)pyruvate. Prephenate + NAD+ <=> 3-(4-Hydroxyphenyl)pyruvate + CO2 + NADH + H+ (R01728, EC 1.3.1.12). Catalysed by prephenate dehydrogenase: METMT2_1477.
Step 3: 3-(4-Hydroxyphenyl)pyruvate <=> L-Tyrosine. L-Tyrosine + 2-Oxoglutarate <=> 3-(4-Hydroxyphenyl)pyruvate + L-Glutamate (R00734, EC 2.6.1.1, 2.6.1.9). Catalysed by aspartate aminotransferase: METMT2_0222, METMT2_1523; histidinol-phosphate aminotransferase: METMT2_0132.

## Further reactions
L-Arogenate => L-Phenylalanine. L-Arogenate <=> L-Phenylalanine + H2O + CO2 (R00691, EC 4.2.1.51). Catalysed by prephenate dehydratase: METMT2_1224.
Indoleglycerol phosphate <=> Indole. Indoleglycerol phosphate <=> Indole + D-Glyceraldehyde 3-phosphate (R02340, EC 4.2.1.20). Catalysed by tryptophan synthase alpha chain: METMT2_1492; tryptophan synthase beta chain: METMT2_1491; tryptophan synthase beta chain: METMT2_1367.
Indole => L-Tryptophan. L-Serine + Indole <=> L-Tryptophan + H2O (R00674, EC 4.2.1.20). Catalysed by tryptophan synthase alpha chain: METMT2_1492; tryptophan synthase beta chain: METMT2_1491; tryptophan synthase beta chain: METMT2_1367.
6-Deoxy-5-ketofructose 1-phosphate + L-Aspartate 4-semialdehyde => 2-Amino-3,7-dideoxy-D-threo-hept-6-ulosonic acid. L-Aspartate 4-semialdehyde + 6-Deoxy-5-ketofructose 1-phosphate <=> 2-Amino-3,7-dideoxy-D-threo-hept-6-ulosonic acid + Hydroxypyruvaldehyde phosphate (R08568, EC 2.2.1.10). Catalysed by fructose-bisphosphate aldolase / 2-amino-3,7-dideoxy-D-threo-hept-6-ulosonate synthase: METMT2_0849.
2-Amino-3,7-dideoxy-D-threo-hept-6-ulosonic acid => 3-Dehydroquinate. 2-Amino-3,7-dideoxy-D-threo-hept-6-ulosonic acid + H2O + NAD+ <=> 3-Dehydroquinate + Ammonia + NADH + H+ (R08569, EC 1.4.1.24). Catalysed by 3-dehydroquinate synthase II: METMT2_0850.

## Modules complete in this genome
Tryptophan biosynthesis, chorismate => tryptophan (M00023)
